Biosynthesis of siderophore group nonribosomal peptides in Clostridium botulinum A str. ATCC 3502
Subsystem of Path2Models BMID000000141940, a genome-scale metabolic model of Clostridium botulinum A str. ATCC 3502. It holds 3 reactions and 2 genes.
The model assigns no subsystems; reactions are grouped by the KEGG pathway of their KEGG reaction, so a group may be only a fragment of its pathway. Arrows are two-way because the pipeline did not curate directions.

reaction | equation | compartment | EC | gene rule | PMID
MNXR1542_i: 2,3-dihydro-2,3-dihydroxybenzoate:NAD+ oxidoreductase | H(+) + NADH(2-) + 2,3-dihydroxybenzoate <-> 2,3-dihydroxy-2,3-dihydrobenzoate + NAD(+) | intracellular | 1.3.1.28 | MetaCyc_GJ72_3749_MONOMER | -
MNXR3071_i: Isochorismate pyruvate-hydrolase | H2O + isochorismate(2-) <-> 2,3-dihydroxy-2,3-dihydrobenzoate + pyruvate | intracellular | 3.3.2.1 | MetaCyc_GJ72_1011_MONOMER | -
MNXR3070_i: chorismate hydroxymutase | chorismate(2-) <-> isochorismate(2-) | intracellular | 5.4.4.2, 5.4.99.6 | - | -